Glycine, serine and threonine metabolism in Weeksella virosa (strain ATCC 43766 / DSM 16922 / JCM 21250 / NBRC 16016 / NCTC 11634 / CL345/78)
Subsystem of Path2Models BMID000000140439, a genome-scale metabolic model of Weeksella virosa (strain ATCC 43766 / DSM 16922 / JCM 21250 / NBRC 16016 / NCTC 11634 / CL345/78). It holds 22 reactions and 37 genes.
The model assigns no subsystems; reactions are grouped by the KEGG pathway of their KEGG reaction, so a group may be only a fragment of its pathway. Arrows are two-way because the pipeline did not curate directions.

1. L-serine hydro-lyase (adding homocysteine; L-cystathionine-forming), EC 4.2.1.22
   H2O + L-cystathionine dizwitterion ⇌ homocysteine zwitterion + L-serine  (intracellular)
   Genes: Weevi_0419 or Weevi_1710 or MetaCyc_GHXX_1773_MONOMER

2. 5,10-Methylenetetrahydrofolate:glycine hydroxymethyltransferase, EC 2.1.2.1
   (6R)-5,10-methylenetetrahydrofolate + H2O + glycine ⇌ L-serine + (6S)-5,6,7,8-tetrahydrofolate  (intracellular)
   Genes: Weevi_1303 or Weevi_0527 or MetaCyc_GHXX_1350_MONOMER

3. L-serine ammonia-lyase, EC 4.2.1.13, 4.3.1.15, 4.3.1.17, 4.3.1.19
   NH4(+) + pyruvate ⇌ L-serine  (intracellular)
   Genes: Weevi_1731 or Weevi_0075 or MetaCyc_GHXX_1798_MONOMER

4. CDP-diacylglycerol:L-serine 3-phosphatidyltransferase, EC 2.7.8.8
   H(+) + CMP + 3-sn-phosphatidyl-L-serine ⇌ a CDP-diacylglycerol + L-serine  (intracellular)
   Genes: Weevi_0179

5. L-serine hydro-lyase [adding 1-C-(indol-3-yl)glycerol 3-phosphate; L-tryptophan and glyceraldehyde-3-phosphate-forming], EC 4.2.1.20
   H2O + D-glyceraldehyde 3-phosphate + L-tryptophan zwitterion ⇌ L-serine + (1S,2R)-1-C-(indol-3-yl)glycerol 3-phosphate(2-)  (intracellular)
   Genes: Weevi_0933 or Weevi_1093 or MetaCyc_GHXX_964_MONOMER or MetaCyc_GHXX_1133_MONOMER

6. L-serine hydro-lyase (adding hydrogen sulfide, L-cysteine-forming), EC 4.2.1.22, 4.4.1.1
   H2O + L-cysteine zwitterion ⇌ H(+) + L-serine + hydrogen sulfide  (intracellular)
   Genes: Weevi_0419 or Weevi_1710

7. L-Serine:glyoxylate aminotransferase, EC 2.6.1.45
   L-serine + glyoxylate ⇌ glycine + 3-hydroxypyruvate  (intracellular)
   Genes: Weevi_1303

8. Acetyl-CoA:glycine C-acetyltransferase, EC 2.3.1.29, 2.3.1.37
   H(+) + CoA + L-2-amino-3-oxobutanoate ⇌ acetyl-CoA(4-) + glycine  (intracellular)
   Genes: Weevi_0418 or Weevi_2074 or MetaCyc_GHXX_428_MONOMER or MetaCyc_GHXX_2149_MONOMER

9. glycine:lipoylprotein oxidoreductase (decarboxylating and acceptor-aminomethylating), EC 1.4.4.2
   CO(2) + S(8)-aminomethyldihydrolipoylprotein ⇌ glycine + lipoylprotein  (intracellular)
   Genes: Weevi_1627

10. dihydrolipoylprotein:NAD+ oxidoreductase, EC 1.8.1.4
   H(+) + NADH(2-) + lipoylprotein ⇌ dihydrolipoylprotein + NAD(+)  (intracellular)
   Genes: Weevi_1637 or Weevi_1659

11. S-aminomethyldihydrolipoylprotein:(6S)-tetrahydrofolate aminomethyltransferase (ammonia-forming), EC 2.1.2.10
   NH4(+) + dihydrolipoylprotein + (6R)-5,10-methylenetetrahydrofolate ⇌ (6S)-5,6,7,8-tetrahydrofolate + S(8)-aminomethyldihydrolipoylprotein  (intracellular)
   Genes: Weevi_0527 or Weevi_1303

12. 3-Phospho-D-glycerate:NAD+ 2-oxidoreductase, EC 1.1.1.95
   H(+) + NADH(2-) + 3-phospho-hydroxypyruvate ⇌ 3-phospho-D-glycerate + NAD(+)  (intracellular)
   Genes: Weevi_0416 or Weevi_1011 or MetaCyc_GHXX_426_MONOMER or MetaCyc_GHXX_1047_MONOMER

13. 2-Phospho-D-glycerate 2,3-phosphomutase, EC 5.4.2.1, 5.4.2.4
   3-phospho-D-glycerate ⇌ 2-phospho-D-glycerate  (intracellular)
   Genes: Weevi_0633 or MetaCyc_GHXX_2046_MONOMER or MetaCyc_GHXX_646_MONOMER

14. L-threonine:NAD+ oxidoreductase, EC 1.1.1.103
   2 H(+) + NADH(2-) + L-2-amino-3-oxobutanoate ⇌ L-threonine zwitterion + NAD(+)  (intracellular)
   Genes: MetaCyc_GHXX_2091_MONOMER

15. L-threonine ammonia-lyase (2-oxobutanoate-forming), EC 4.3.1.19
   NH4(+) + 2-oxobutanoate ⇌ L-threonine zwitterion  (intracellular)
   Genes: Weevi_0075 or MetaCyc_GHXX_76_MONOMER

16. O-phospho-L-serine phosphohydrolase, EC 3.1.3.2, 3.1.3.26, 3.1.3.3, 3.1.3.8
   H2O + O-phospho-L-serine ⇌ L-serine + phosphate  (intracellular)

17. ATP:L-aspartate 4-phosphotransferase, EC 2.7.2.4
   ATP + L-aspartate(1-) ⇌ 4-phosphonato-L-aspartic acid(2-) + ADP  (intracellular)
   Genes: Weevi_1140 or MetaCyc_GHXX_1181_MONOMER

18. L-Aspartate-4-semialdehyde:NADP+ oxidoreductase (phosphorylating), EC 1.2.1.11
   H(+) + 4-phosphonato-L-aspartic acid(2-) + NADPH ⇌ L-aspartate 4-semialdehyde + NADP(+) + phosphate  (intracellular)
   Genes: Weevi_1032 or MetaCyc_GHXX_1068_MONOMER

19. L-homoserine:NADP+ oxidoreductase, EC 1.1.1.3
   H(+) + L-aspartate 4-semialdehyde + NADPH ⇌ L-homoserine zwitterion + NADP(+)  (intracellular)
   Genes: MetaCyc_GHXX_1181_MONOMER

20. 3-Phosphoserine:2-oxoglutarate aminotransferase, EC 2.6.1.52
   2-oxoglutarate + O-phospho-L-serine ⇌ 3-phospho-hydroxypyruvate + L-glutamate  (intracellular)
   Genes: Weevi_0417 or MetaCyc_GHXX_427_MONOMER

21. L-cystathionine cysteine-lyase (deaminating; 2-oxobutanoate-forming), EC 4.4.1.1
   H2O + L-cystathionine dizwitterion ⇌ NH4(+) + 2-oxobutanoate + L-cysteine zwitterion  (intracellular)
   Genes: MetaCyc_GHXX_1193_MONOMER

22. aminoacetone:oxygen oxidoreductase(deaminating), EC 1.4.3.21, 1.4.3.4
   NH4(+) + hydrogen peroxide + methylglyoxal ⇌ ammonioacetone + H2O + dioxygen  (intracellular)

Genes: Weevi_0633, MetaCyc_GHXX_2046_MONOMER, MetaCyc_GHXX_646_MONOMER, Weevi_0416, Weevi_1011, MetaCyc_GHXX_426_MONOMER, MetaCyc_GHXX_1047_MONOMER, Weevi_0419, Weevi_1710, MetaCyc_GHXX_1773_MONOMER, Weevi_1140, MetaCyc_GHXX_1181_MONOMER, Weevi_0417, MetaCyc_GHXX_427_MONOMER, Weevi_1303, Weevi_0527, MetaCyc_GHXX_1350_MONOMER, Weevi_0075, MetaCyc_GHXX_76_MONOMER, Weevi_0418, Weevi_2074, MetaCyc_GHXX_428_MONOMER, MetaCyc_GHXX_2149_MONOMER, Weevi_1032, MetaCyc_GHXX_1068_MONOMER, Weevi_1731, MetaCyc_GHXX_1798_MONOMER, Weevi_1627, Weevi_1637, Weevi_1659, Weevi_0179, Weevi_0933, Weevi_1093, MetaCyc_GHXX_964_MONOMER, MetaCyc_GHXX_1133_MONOMER, MetaCyc_GHXX_1193_MONOMER, MetaCyc_GHXX_2091_MONOMER